Bile acid metabolism in Salmonella enterica subsp enterica serovar Stanley str 06 0538
Subsystem of AGORA2 Salmonella enterica subsp enterica serovar Stanley str 06 0538, a genome-scale metabolic model of Salmonella enterica subsp enterica serovar Stanley str 06 0538, version 2.01. It holds 3 reactions and 2 genes.

- Glycodeoxycholic Acid + H2O → deoxycholic acid + Glycine + H+ in the periplasm. Glycodeoxycholate hydrolysis by bile salt hydrolase (EC 3.5.1.24), periplasmatic, no gene assigned.
- 3alpha,7alpha,12alpha,24-Tetrahydroxy-5beta-cholestanoyl-CoA + NAD+ ⇌ 3alpha,7alpha,12alpha-trihydroxy-24-oxo-5beta-cholestan-26-oyl-CoA(4-) + H+ + NADH in the cytosol. rxn03289, encoded by L096_RS0103345 or L096_RS0119205.
- H2O + Taurodeoxycholic acid → deoxycholic acid + Taurine in the periplasm. Taurodeoxycholate hydrolysis by bile salt hydrolase (EC 3.5.1.24), periplasmatic, no gene assigned.

Genes: L096_RS0103345, L096_RS0119205